Lysine biosynthesis in Methanothermococcus okinawensis (strain DSM 14208 / JCM 11175 / IH1)
Subsystem of Path2Models BMID000000141815, a genome-scale metabolic model of Methanothermococcus okinawensis (strain DSM 14208 / JCM 11175 / IH1). It holds 17 reactions and 25 genes.
The model assigns no subsystems; reactions are grouped by the KEGG pathway of their KEGG reaction, so a group may be only a fragment of its pathway. Arrows are two-way because the pipeline did not curate directions.

- ATP + L-aspartate(1-) <-> 4-phosphonato-L-aspartic acid(2-) + ADP in the intracellular. ATP:L-aspartate 4-phosphotransferase (EC 2.7.2.4), encoded by METOK_RS07430 [Metok_1460] or MetaCyc_GHB9_795_MONOMER or MetaCyc_GHB9_958_MONOMER or MetaCyc_GHB9_1502_MONOMER.
- H(+) + 4-phosphonato-L-aspartic acid(2-) + NADPH <-> L-aspartate 4-semialdehyde + NADP(+) + phosphate in the intracellular. L-Aspartate-4-semialdehyde:NADP+ oxidoreductase (phosphorylating) (EC 1.2.1.11), encoded by asd [Metok_0666] or MetaCyc_GHB9_686_MONOMER.
- H(+) + NADH(2-) + L-aspartate 4-semialdehyde <-> L-homoserine zwitterion + NAD(+) in the intracellular. L-Homoserine:NAD+ oxidoreductase (EC 1.1.1.3), encoded by METOK_RS04245 [Metok_0826].
- H(+) + L-aspartate 4-semialdehyde + NADPH <-> L-homoserine zwitterion + NADP(+) in the intracellular. L-homoserine:NADP+ oxidoreductase (EC 1.1.1.3), encoded by METOK_RS04245 [Metok_0826] or MetaCyc_GHB9_75_MONOMER or MetaCyc_GHB9_861_MONOMER.
- H(+) + NADPH + (S)-2,3-dihydrodipicolinate <-> (S)-2,3,4,5-tetrahydrodipicolinate(2-) + NADP(+) in the intracellular. 2,3,4,5-Tetrahydrodipicolinate:NADP+ oxidoreductase (EC 1.3.1.26), encoded by dapB [Metok_1423].
- H(+) + H2O + (S)-2,3,4,5-tetrahydrodipicolinate(2-) + L-glutamate <-> 2-oxoglutarate + (2S,6S)-2,6-diaminopimelic acid dizwitterion in the intracellular. LL-2,6-diaminoheptanedioate:2-oxoglutarate aminotransferase (EC 2.6.1.83), encoded by METOK_RS06285 [Metok_1231] or MetaCyc_GHB9_1272_MONOMER.
- succinate(2-) + (2S,6S)-2,6-diaminopimelic acid dizwitterion <-> N-(3-carboxylatopropionyl)-LL-2,6-diaminopimelate(2-) + H2O in the intracellular. N-Succinyl-LL-2,6-diaminoheptanedioate amidohydrolase (EC 3.5.1.18), encoded by METOK_RS02155 [Metok_0433].
- L-2-succinylamino-6-oxoheptanedioate(3-) + L-glutamate <-> N-(3-carboxylatopropionyl)-LL-2,6-diaminopimelate(2-) + 2-oxoglutarate in the intracellular. N-Succinyl-L-2,6-diaminoheptanedioate:2-oxoglutarate amino-transferase (EC 2.6.1.17), encoded by METOK_RS04390 [Metok_0857].
- H2O + 2-oxoglutarate + acetyl-CoA(4-) <-> H(+) + (2R)-homocitrate + CoA in the intracellular. acetyl-CoA:2-oxoglutarate C-acetyltransferase (thioester-hydrolysing, carboxymethyl forming) (EC 2.3.3.14, 4.1.3.21), encoded by METOK_RS03250 [Metok_0640].
- H2O + but-1-ene-1,2,4-tricarboxylate <-> (2R)-homocitrate in the intracellular. 2-Hydroxybutane-1,2,4-tricarboxylate hydro-lyase (EC 4.2.1.114, 4.2.1.36, 4.2.1.79), encoded by hacA [Metok_0062] or hacB [Metok_0567].
- (2S,6S)-2,6-diaminopimelic acid dizwitterion <-> meso-2,6-diaminopimelic acid dizwitterion in the intracellular. LL-2,6-Diaminoheptanedioate 2-epimerase (EC 5.1.1.7), encoded by dapF [Metok_0134] or MetaCyc_GHB9_134_MONOMER.
- H(+) + meso-2,6-diaminopimelic acid dizwitterion <-> CO(2) + L-lysinium(1+) in the intracellular. meso-2,6-diaminoheptanedioate carboxy-lyase (L-lysine-forming) (EC 4.1.1.20), encoded by lysA [Metok_0137] or MetaCyc_GHB9_137_MONOMER.
- NAD(+) + (1R,2S)-homoisocitrate <-> NADH(2-) + CO(2) + 2-oxoadipate(2-) in the intracellular. (1R,2S)-1-hydroxybutane-1,2,4-tricarboxylate:NAD+ oxidoreductase (decarboxylating) (EC 1.1.1.286, 1.1.1.87), encoded by aksF [Metok_1293] or MetaCyc_GHB9_1334_MONOMER.
- H(+) + NADH(2-) + (S)-2,3-dihydrodipicolinate <-> (S)-2,3,4,5-tetrahydrodipicolinate(2-) + NAD(+) in the intracellular. 2,3,4,5-Tetrahydrodipicolinate:NAD+ oxidoreductase (EC 1.3.1.26), encoded by dapB [Metok_1423].
- H(+) + H2O + (S)-2,3,4,5-tetrahydrodipicolinate(2-) <-> (S)-2-amino-6-oxopimelate in the intracellular. R04336 (EC 3.5.99.-), no gene assigned.
- pyruvate + L-aspartate 4-semialdehyde <-> H(+) + H2O + (4S)-4-hydroxy-2,3,4,5-tetrahydro-(2S)-dipicolinate in the intracellular. L-aspartate-4-semialdehyde hydro-lyase [adding pyruvate and cyclizing; (2S,4S)-4-hydroxy-2,3,4,5-tetrahydrodipicolinate-forming] (EC 4.3.3.-, 4.3.3.7), encoded by dapA [Metok_1265] or MetaCyc_GHB9_1306_MONOMER.
- H2O + but-1-ene-1,2,4-tricarboxylate <-> (1R,2S)-homoisocitrate in the intracellular. Homoisocitrate hydro-lyase (EC 4.2.1.114, 4.2.1.36), encoded by hacA [Metok_0062] or hacB [Metok_0567].

Genes: METOK_RS07430, MetaCyc_GHB9_795_MONOMER, MetaCyc_GHB9_958_MONOMER, MetaCyc_GHB9_1502_MONOMER, asd, MetaCyc_GHB9_686_MONOMER, METOK_RS04245, MetaCyc_GHB9_75_MONOMER, MetaCyc_GHB9_861_MONOMER, METOK_RS06285, MetaCyc_GHB9_1272_MONOMER, dapA, MetaCyc_GHB9_1306_MONOMER, dapB, METOK_RS04390, METOK_RS02155, dapF, MetaCyc_GHB9_134_MONOMER, lysA, MetaCyc_GHB9_137_MONOMER, aksF, MetaCyc_GHB9_1334_MONOMER, hacA, hacB, METOK_RS03250